A KEGG organism pathway
Organism: Acidipropionibacterium virtanenii (Prokaryotes > Bacteria > Actinomycetota > Acidipropionibacterium) (part 6 of 6)
The steps and any description are KEGG's general ones. This genome's genes are matched to them by orthology.

Further reactions:
Maltodextrin <=> Maltose. Maltodextrin + H2O <=> Maltose (R11262, EC 3.2.1.133). Catalysed by cyclomaltodextrinase / maltogenic alpha-amylase / neopullulanase: tvaII.
Maltose <=> D-Glucose. Maltose + H2O <=> 2 D-Glucose (R00028, EC 3.2.1.20). Catalysed by alpha-glucosidase: malL_1.
Maltose <=> D-Glucose. Amylose + n D-Glucose <=> n Maltose (R05196, EC 2.4.1.25). Catalysed by 4-alpha-glucanotransferase: malQ.
Maltose <=> alpha-Maltose 1-phosphate. ATP + Maltose <=> ADP + alpha-Maltose 1-phosphate (R09945, EC 2.7.1.175). Catalysed by maltokinase: mak (JS278_01562).
Tetrahydrobiopterin <=> 7,8-Dihydrobiopterin. Tetrahydrobiopterin + NADP+ <=> 7,8-Dihydrobiopterin + NADPH + H+ (R11765, EC 1.5.1.3). Catalysed by dihydrofolate reductase: folA_1.
Naringenin <=> Naringenin 7-O-beta-D-glucoside. Naringenin 7-O-beta-D-glucoside + H2O <=> Naringenin + beta-D-Glucose (R13081, EC 3.2.1.21). Catalysed by beta-glucosidase: JS278_00339, bglB; beta-glucosidase: bglA.
Tyramine <=> 4-Hydroxyphenylacetaldehyde. Tyramine + H2O + Oxygen <=> 4-Hydroxyphenylacetaldehyde + Ammonia + Hydrogen peroxide (R02382, EC 1.4.3.4). Catalysed by monoamine oxidase: aofH.
(S)-4-Hydroxymandelonitrile <=> Dhurrin. Dhurrin + H2O <=> (S)-4-Hydroxymandelonitrile + beta-D-Glucose (R10035, EC 3.2.1.21). Catalysed by beta-glucosidase: JS278_00339, bglB; beta-glucosidase: bglA.
Reduced FMN <=> FMN. Reduced FMN + NADP+ <=> FMN + NADPH + H+ (R05706, EC 1.5.1.38). Catalysed by FMN reductase: msuE.
L-Ribulose 5-phosphate <=> L-Ribulose. ATP + L-Ribulose <=> ADP + L-Ribulose 5-phosphate (R02439, EC 2.7.1.16). Catalysed by L-ribulokinase: araB_3.
Dopamine <=> 3,4-Dihydroxyphenylacetaldehyde. Dopamine + H2O + Oxygen <=> 3,4-Dihydroxyphenylacetaldehyde + Ammonia + Hydrogen peroxide (R04300, EC 1.4.3.4). Catalysed by monoamine oxidase: aofH.
3-Methoxytyramine <=> 3-Methoxy-4-hydroxyphenylacetaldehyde. 3-Methoxytyramine + H2O + Oxygen <=> 3-Methoxy-4-hydroxyphenylacetaldehyde + Hydrogen peroxide + Ammonia (R04890, EC 1.4.3.4). Catalysed by monoamine oxidase: aofH.
5-Oxoproline <=> L-Glutamate. ATP + 5-Oxoproline + 2 H2O <=> ADP + Orthophosphate + L-Glutamate (R00251, EC 3.5.2.9). Catalysed by 5-oxoprolinase (ATP-hydrolysing) subunit A: JS278_02341.
Propanoate <=> Propanoyl-CoA. ATP + Propanoate + CoA <=> AMP + Diphosphate + Propanoyl-CoA (R00925, EC 6.2.1.1). Catalysed by acetyl-CoA synthetase: acsA, acs.
D-Tagatose 6-phosphate <=> D-Tagatose 1,6-bisphosphate. D-Tagatose 6-phosphate + ATP <=> D-Tagatose 1,6-bisphosphate + ADP (R03236, EC 2.7.1.11). Catalysed by 6-phosphofructokinase 1: pfkA; 6-phosphofructokinase 2: pfkB; ATP-dependent phosphofructokinase / diphosphate-dependent phosphofructokinase: pfkA2.
D-Tagatose 6-phosphate <=> D-Tagatose 1,6-bisphosphate. CTP + D-Tagatose 6-phosphate <=> CDP + D-Tagatose 1,6-bisphosphate (R03237, EC 2.7.1.11). Catalysed by 6-phosphofructokinase 1: pfkA; 6-phosphofructokinase 2: pfkB.
D-Tagatose 6-phosphate <=> D-Tagatose 1,6-bisphosphate. UTP + D-Tagatose 6-phosphate <=> UDP + D-Tagatose 1,6-bisphosphate (R03238, EC 2.7.1.11). Catalysed by 6-phosphofructokinase 1: pfkA; 6-phosphofructokinase 2: pfkB.
D-Tagatose 6-phosphate <=> D-Tagatose 1,6-bisphosphate. ITP + D-Tagatose 6-phosphate <=> IDP + D-Tagatose 1,6-bisphosphate (R03239, EC 2.7.1.11). Catalysed by 6-phosphofructokinase 1: pfkA; 6-phosphofructokinase 2: pfkB.
Glycerone <=> Glycerone phosphate. Phosphoenolpyruvate + Glycerone <=> Pyruvate + Glycerone phosphate (R01012, EC 2.7.1.121). Catalysed by phosphoenolpyruvate---glycerone phosphotransferase subunit DhaK: dhaK (JS278_00872); phosphoenolpyruvate---glycerone phosphotransferase subunit DhaL: dhaL (JS278_00871); phosphoenolpyruvate---glycerone phosphotransferase subunit DhaM: dhaM (JS278_00870).
L-Noradrenaline <=> 3,4-Dihydroxymandelaldehyde. L-Noradrenaline + H2O + Oxygen <=> 3,4-Dihydroxymandelaldehyde + Ammonia + Hydrogen peroxide (R02532, EC 1.4.3.4). Catalysed by monoamine oxidase: aofH.
3,4-Dihydroxymandelaldehyde <=> L-Adrenaline. L-Adrenaline + H2O + Oxygen <=> 3,4-Dihydroxymandelaldehyde + Methylamine + Hydrogen peroxide (R02919, EC 1.4.3.4). Catalysed by monoamine oxidase: aofH.
L-Metanephrine <=> 3-Methoxy-4-hydroxyphenylglycolaldehyde. L-Metanephrine + H2O + Oxygen <=> 3-Methoxy-4-hydroxyphenylglycolaldehyde + Hydrogen peroxide + Methylamine (R04894, EC 1.4.3.4). Catalysed by monoamine oxidase: aofH.
L-Normetanephrine <=> 3-Methoxy-4-hydroxyphenylglycolaldehyde. L-Normetanephrine + H2O + Oxygen <=> 3-Methoxy-4-hydroxyphenylglycolaldehyde + Ammonia + Hydrogen peroxide (R04893, EC 1.4.3.4). Catalysed by monoamine oxidase: aofH.
L-Glutamate 5-semialdehyde <=> L-Glutamate. L-Glutamate 5-semialdehyde + NAD+ + H2O <=> L-Glutamate + NADH + H+ (R00245, EC 1.2.1.88). Catalysed by RHH-type transcriptional regulator, proline utilization regulon repressor / proline dehydrogenase / delta 1-pyrroline-5-carboxylate dehydrogenase: rocA.
Galactitol <=> Galactitol 1-phosphate. Galactitol + Protein N(pi)-phospho-L-histidine <=> Galactitol 1-phosphate + Protein histidine (R05570, EC 2.7.1.200). Catalysed by galactitol PTS system EIIA component: gatA_1 (JS278_00059), gatA_3 (JS278_02511); galactitol PTS system EIIB component: gatB_1 (JS278_00057), JS278_02510; galactitol PTS system EIIC component: gatC_1 (JS278_00058).
D-Galactose <=> D-Tagatose (R13545, EC 5.3.1.4). Catalysed by L-arabinose isomerase: araA.
Arabinan <=> L-Arabinose. Arabinan + H2O <=> Arabinan + L-Arabinose (R01762, EC 3.2.1.55). Catalysed by alpha-L-arabinofuranosidase: abfA (JS278_01359).
Lactose <=> alpha-D-Glucose + D-Galactose. Lactose + H2O <=> alpha-D-Glucose + D-Galactose (R01678, EC 3.2.1.23). Catalysed by beta-galactosidase: lacZ_1 (JS278_00034).
Raffinose <=> Sucrose. Raffinose + H2O <=> D-Galactose + Sucrose (R01103, EC 3.2.1.22). Catalysed by alpha-galactosidase: rafA_1 (JS278_02992), rafA_2 (JS278_02998).
Raffinose <=> Melibiose. Raffinose + H2O <=> Melibiose + D-Fructose (R02410, EC 3.2.1.26). Catalysed by beta-fructofuranosidase: sacA, bfrA.
Melibiose <=> D-Glucose. Melibiose + H2O <=> D-Galactose + D-Glucose (R01101, EC 3.2.1.22). Catalysed by alpha-galactosidase: rafA_1, rafA_2.
Stachyose <=> D-Gal alpha 1->6D-Gal alpha 1->6D-Glucose. Stachyose + H2O <=> D-Gal alpha 1->6D-Gal alpha 1->6D-Glucose + D-Fructose (R03635, EC 3.2.1.26). Catalysed by beta-fructofuranosidase: sacA, bfrA.
D-Gal alpha 1->6D-Gal alpha 1->6D-Glucose <=> D-Galactose. D-Gal alpha 1->6D-Gal alpha 1->6D-Glucose + H2O <=> D-Galactose + Melibiose (R05549, EC 3.2.1.22). Catalysed by alpha-galactosidase: rafA_1, rafA_2.
Raffinose <=> Stachyose. Stachyose + H2O <=> Raffinose + D-Galactose (R03634, EC 3.2.1.22). Catalysed by alpha-galactosidase: rafA_1, rafA_2.
sn-Glycerol 3-phosphate <=> Glycerol. sn-Glycerol 3-phosphate + H2O <=> Glycerol + Orthophosphate (R00841, EC 3.1.3.21). Catalysed by glycerol-1-phosphatase: JS278_01388.
sn-Glycerol 3-phosphate <=> Glycerone phosphate. sn-Glycerol 3-phosphate + NAD+ <=> Glycerone phosphate + NADH + H+ (R00842, EC 1.1.1.94). Catalysed by glycerol-3-phosphate dehydrogenase (NAD(P)+): gpsA_1 (JS278_00061), gpsA_2 (JS278_02509).
sn-Glycerol 3-phosphate <=> Glycerone phosphate. sn-Glycerol 3-phosphate + NADP+ <=> Glycerone phosphate + NADPH + H+ (R00844, EC 1.1.1.94). Catalysed by glycerol-3-phosphate dehydrogenase (NAD(P)+): gpsA_1, gpsA_2.
sn-Glycerol 3-phosphate <=> Glycerol. ATP + Glycerol <=> ADP + sn-Glycerol 3-phosphate (R00847, EC 2.7.1.30). Catalysed by glycerol kinase: glpK_2 (JS278_00151).
sn-Glycerol 3-phosphate <=> Glycerone phosphate. sn-Glycerol 3-phosphate + FAD <=> Glycerone phosphate + FADH2 (R00848, EC 1.1.5.3). Catalysed by glycerol-3-phosphate dehydrogenase: glpA (JS278_00265), glpD2 (JS278_00722); glycerol-3-phosphate dehydrogenase subunit B: glpB (JS278_00266); glycerol-3-phosphate dehydrogenase subunit C: glpC (JS278_00267).
1,2-Diacyl-sn-glycerol <=> Phosphatidate. ATP + 1,2-Diacyl-sn-glycerol <=> ADP + Phosphatidate (R02240, EC 2.7.1.107). Catalysed by diacylglycerol kinase (ATP): dagK_1 (JS278_01408), dagK_2 (JS278_01736).
N-Acetyl-D-glucosamine 6-phosphate <=> D-Glucosamine 6-phosphate. N-Acetyl-D-glucosamine 6-phosphate + H2O <=> D-Glucosamine 6-phosphate + Acetate (R02059, EC 3.5.1.25). Catalysed by N-acetylglucosamine-6-phosphate deacetylase: nagA (JS278_02402).
Lactosylceramide <=> Globotriaosylceramide. H2O + Globotriaosylceramide <=> D-Galactose + Lactosylceramide (R05961, EC 3.2.1.22). Catalysed by alpha-galactosidase: rafA_1, rafA_2.
Globotriaosylceramide <=> Globoside. H2O + Globoside <=> N-Acetyl-D-galactosamine + Globotriaosylceramide (R05963, EC 3.2.1.52). Catalysed by hexosaminidase: exo_I.
GM3 <=> GM2. GM2 + H2O <=> GM3 + N-Acetyl-D-galactosamine (R06004, EC 3.2.1.52). Catalysed by hexosaminidase: exo_I.
CDP-diacylglycerol <=> Phosphatidylglycerophosphate. CDP-diacylglycerol + sn-Glycerol 3-phosphate <=> CMP + Phosphatidylglycerophosphate (R01801, EC 2.7.8.5). Catalysed by CDP-diacylglycerol---glycerol-3-phosphate 3-phosphatidyltransferase: pgsA2 (JS278_01814).
CDP-diacylglycerol + Phosphatidylglycerol <=> Cardiolipin. Phosphatidylglycerol + CDP-diacylglycerol <=> Cardiolipin + CMP (R02030, EC 2.7.8.41). Catalysed by cardiolipin synthase (CMP-forming): pgsA1 (JS278_01750).
Cardiolipin <=> Phosphatidylglycerol. 2 Phosphatidylglycerol <=> Cardiolipin + Glycerol (R07390, EC 2.7.8.-). Catalysed by cardiolipin synthase A/B: clsA (JS278_01029).
D-Glucose 6-phosphate <=> D-Glucose. ATP + D-Glucose <=> ADP + D-Glucose 6-phosphate (R00299, EC 2.7.1.2). Catalysed by glucokinase: glkA.
D-Glucose 6-phosphate <=> D-Fructose 6-phosphate (R00771, EC 5.3.1.9). Catalysed by glucose-6-phosphate isomerase: pgi.
Lactosylceramide <=> Glucosylceramide. Lactosylceramide + H2O <=> Glucosylceramide + D-Galactose (R03355, EC 3.2.1.23). Catalysed by beta-galactosidase: lacZ_1.
Lactosylceramide sulfate <=> Gangliotriaosylceramide-II3 sulfate. Gangliotriaosylceramide-II3 sulfate + H2O <=> Lactosylceramide sulfate + N-Acetyl-D-galactosamine (R12963, EC 3.2.1.52). Catalysed by hexosaminidase: exo_I.
Cys-Gly <=> Glycine + L-Cysteine. Cys-Gly + H2O <=> L-Cysteine + Glycine (R00899, EC 3.4.11.2). Catalysed by aminopeptidase N: pepN (JS278_01189).
R-S-Cysteinylglycine <=> S-Substituted L-cysteine. R-S-Cysteinylglycine + H2O <=> S-Substituted L-cysteine + Glycine (R04951, EC 3.4.11.2). Catalysed by aminopeptidase N: pepN.
Glutathione disulfide <=> Glutathione. Hydrogen peroxide + 2 Glutathione <=> Glutathione disulfide + 2 H2O (R00274, EC 1.11.1.9). Catalysed by glutathione peroxidase: btuE (JS278_02811).
L-Fuculose 1-phosphate <=> Glycerone phosphate. L-Fuculose 1-phosphate <=> Glycerone phosphate + (S)-Lactaldehyde (R02262, EC 4.1.2.17). Catalysed by L-fuculose-phosphate aldolase: fucA_1, fucA_2.
Peptide <=> L-Proline. Peptide + H2O <=> L-Proline + Peptide (R00135, EC 3.4.11.5). Catalysed by proline iminopeptidase: pip_2 (JS278_01907).
L-Asparagine <=> L-Aspartate. L-Asparagine + H2O <=> L-Aspartate + Ammonia (R00485, EC 3.5.1.1). Catalysed by L-asparaginase: ansA (JS278_00769).
L-Asparagine <=> L-Aspartate. ATP + L-Aspartate + L-Glutamine + H2O <=> AMP + Diphosphate + L-Asparagine + L-Glutamate (R00578, EC 6.3.5.4). Catalysed by asparagine synthase (glutamine-hydrolysing): asnB_1 (JS278_01527), asnB_2 (JS278_01533).
ITP <=> IMP. ITP + H2O <=> IMP + Diphosphate (R00720, EC 3.6.1.66). Catalysed by XTP/dITP diphosphohydrolase: JS278_01112.
ITP <=> IDP. ATP + IDP <=> ADP + ITP (R00722, EC 2.7.4.6). Catalysed by nucleoside-diphosphate kinase: ndkA.
Ethanol <=> Acetaldehyde. Ethanol + NADP+ <=> Acetaldehyde + NADPH + H+ (R00746, EC 1.1.1.2). Catalysed by alcohol dehydrogenase (NADP+): adhc1 (JS278_01756).
D-Sorbitol <=> D-Fructose. D-Sorbitol + NAD+ <=> D-Fructose + NADH + H+ (R00875, EC 1.1.1.14). Catalysed by L-iditol 2-dehydrogenase: gutB_1, gutB_2, neoA, JS278_02502.
Dolichyl phosphate D-mannose <=> GDP-mannose + Dolichyl phosphate. GDP-mannose + Dolichyl phosphate <=> GDP + Dolichyl phosphate D-mannose (R01009, EC 2.4.1.83). Catalysed by dolichol-phosphate mannosyltransferase: JS278_01719.
D-Ribose <=> D-Ribose 5-phosphate. ATP + D-Ribose <=> ADP + D-Ribose 5-phosphate (R01051, EC 2.7.1.15). Catalysed by ribokinase: rbsK_1 (JS278_00018).
O-Acetyl-L-homoserine <=> L-Homocysteine. O-Acetyl-L-homoserine + Hydrogen sulfide <=> L-Homocysteine + Acetate (R01287, EC 2.5.1.49). Catalysed by O-acetylhomoserine (thiol)-lyase: mgl.
Cob(I)alamin <=> Cobamide coenzyme. ATP + Cob(I)alamin <=> Triphosphate + Cobamide coenzyme (R01492, EC 2.5.1.17). Catalysed by cob(I)alamin adenosyltransferase: JS278_01547; cob(I)alamin adenosyltransferase: btuR.
Deoxycytidine <=> dCMP. dCMP + H2O <=> Deoxycytidine + Orthophosphate (R01664, EC 3.1.3.5). Catalysed by 5'-nucleotidase: yhcR, JS278_03107; 5'-nucleotidase: nagD.
(R)-S-Lactoylglutathione <=> (R)-Lactate. (R)-S-Lactoylglutathione + H2O <=> Glutathione + (R)-Lactate (R01736, EC 3.1.2.6). Catalysed by hydroxyacylglutathione hydrolase: gloC (JS278_01616).
O-Acetyl-L-homoserine <=> L-Homoserine. Acetyl-CoA + L-Homoserine <=> CoA + O-Acetyl-L-homoserine (R01776, EC 2.3.1.31). Catalysed by homoserine O-acetyltransferase/O-succinyltransferase: metX.
O-Acetyl-L-homoserine <=> L-Homocysteine. O-Acetyl-L-homoserine + Thiosulfate + Thioredoxin + H+ <=> L-Homocysteine + Sulfite + Thioredoxin disulfide + Acetate (R02026). Catalysed by cystathionine gamma-synthase: metB; O-acetylhomoserine (thiol)-lyase: mgl.
N-Methylhistamine <=> Methylimidazole acetaldehyde. N-Methylhistamine + H2O + Oxygen <=> Methylimidazole acetaldehyde + Ammonia + Hydrogen peroxide (R04674, EC 1.4.3.4). Catalysed by monoamine oxidase: aofH.
Mannitol <=> D-Mannitol 1-phosphate. D-Mannitol 1-phosphate + H2O <=> Mannitol + Orthophosphate (R02167, EC 3.1.3.22). Catalysed by mannitol-1-/sugar-/sorbitol-6-phosphatase: yfbT (JS278_02765).
D-Mannitol 1-phosphate <=> D-Fructose 6-phosphate. D-Mannitol 1-phosphate + NAD+ <=> D-Fructose 6-phosphate + NADH + H+ (R00758, EC 1.1.1.17). Catalysed by mannitol-1-phosphate 5-dehydrogenase: mtlD (JS278_01921).
Nicotinamide-beta-riboside <=> Nicotinamide. Nicotinamide-beta-riboside + Orthophosphate <=> Nicotinamide + alpha-D-Ribose 1-phosphate (R02294, EC 2.4.2.1). Catalysed by purine-nucleoside phosphorylase: punA.
Nicotinamide-beta-riboside <=> Nicotinamide D-ribonucleotide. Nicotinamide D-ribonucleotide + H2O <=> Nicotinamide-beta-riboside + Orthophosphate (R02323, EC 3.1.3.5). Catalysed by 5'-nucleotidase: yhcR, JS278_03107; 5'-nucleotidase: nagD.
Nicotinamide D-ribonucleotide <=> NAD+. NAD+ + H2O <=> AMP + Nicotinamide D-ribonucleotide (R00103, EC 3.6.1.22). Catalysed by NAD+ diphosphatase: nudC_2.
Nicotinamide D-ribonucleotide <=> NAD+. ATP + Nicotinamide D-ribonucleotide <=> Diphosphate + NAD+ (R00137, EC 2.7.7.18). Catalysed by nicotinate-nucleotide adenylyltransferase: nadD.
Nicotinamide D-ribonucleotide <=> Nicotinate D-ribonucleotide. Nicotinamide D-ribonucleotide + H2O <=> Nicotinate D-ribonucleotide + Ammonia (R02322, EC 3.5.1.42). Catalysed by nicotinamide-nucleotide amidase: cinA (JS278_01813).
Deoxycytidine <=> Deoxyuridine. Deoxycytidine + H2O <=> Deoxyuridine + Ammonia (R02485, EC 3.5.4.5). Catalysed by cytidine deaminase: cdd.
Deoxyuridine <=> dUMP. dUMP + H2O <=> Deoxyuridine + Orthophosphate (R02102, EC 3.1.3.5). Catalysed by 5'-nucleotidase: yhcR, JS278_03107; 5'-nucleotidase: nagD.
Deoxyuridine <=> Uracil. Deoxyuridine + Orthophosphate <=> Uracil + 2-Deoxy-D-ribose 1-phosphate (R02484, EC 2.4.2.4, 2.4.2.1). Catalysed by thymidine phosphorylase: deoA; purine-nucleoside phosphorylase: punA.
Mannitol <=> D-Mannitol 1-phosphate. Protein N(pi)-phospho-L-histidine + Mannitol <=> Protein histidine + D-Mannitol 1-phosphate (R02704, EC 2.7.1.197). Catalysed by mannitol PTS system EIICBA or EIICB component: mtlA (JS278_01920).
beta-D-Fructose 6-phosphate <=> alpha-D-Glucose 6-phosphate. alpha-D-Glucose 6-phosphate <=> beta-D-Fructose 6-phosphate (R02740, EC 5.3.1.9). Catalysed by glucose-6-phosphate isomerase: pgi.
2-Deoxy-D-ribose 5-phosphate <=> D-Glyceraldehyde 3-phosphate. 2-Deoxy-D-ribose 5-phosphate <=> D-Glyceraldehyde 3-phosphate + Acetaldehyde (R01066, EC 4.1.2.4). Catalysed by deoxyribose-phosphate aldolase: deoC (JS278_02618).
2-Deoxy-D-ribose 5-phosphate <=> Deoxyribose. 2-Deoxy-D-ribose 5-phosphate + ADP <=> Deoxyribose + ATP (R02750, EC 2.7.1.15). Catalysed by ribokinase: rbsK_1.
3-Oxoacyl-[acyl-carrier protein] <=> (3R)-3-Hydroxyacyl-[acyl-carrier protein]. (3R)-3-Hydroxyacyl-[acyl-carrier protein] + NADP+ <=> 3-Oxoacyl-[acyl-carrier protein] + NADPH + H+ (R02767, EC 1.1.1.100). Catalysed by 3-oxoacyl-[acyl-carrier protein] reductase: fabG_1, fabG_2, gdhI.
(3R)-3-Hydroxyacyl-[acyl-carrier protein] <=> trans-2,3-Dehydroacyl-[acyl-carrier protein]. (3R)-3-Hydroxyacyl-[acyl-carrier protein] <=> trans-2,3-Dehydroacyl-[acyl-carrier protein] + H2O (R10208, EC 4.2.1.59). Catalysed by 3-hydroxyacyl-[acyl-carrier-protein] dehydratase: fabZ.
UDP-N-acetylmuramoyl-L-alanine <=> UDP-N-acetylmuramoyl-L-alanyl-D-glutamate. ATP + UDP-N-acetylmuramoyl-L-alanine + D-Glutamate <=> ADP + Orthophosphate + UDP-N-acetylmuramoyl-L-alanyl-D-glutamate (R02783, EC 6.3.2.9). Catalysed by UDP-N-acetylmuramoylalanine--D-glutamate ligase: murD (JS278_02042).
UDP-N-acetylmuramoyl-L-alanyl-gamma-D-glutamyl-L-lysine <=> UDPMurNAc(oyl-L-Ala-D-gamma-Glu-L-Lys-D-Ala-D-Ala). ATP + UDP-N-acetylmuramoyl-L-alanyl-gamma-D-glutamyl-L-lysine + D-Alanyl-D-alanine <=> ADP + Orthophosphate + UDPMurNAc(oyl-L-Ala-D-gamma-Glu-L-Lys-D-Ala-D-Ala) (R04573, EC 6.3.2.10). Catalysed by UDP-N-acetylmuramoyl-tripeptide--D-alanyl-D-alanine ligase: murF_2.
UDPMurNAc(oyl-L-Ala-D-gamma-Glu-L-Lys-D-Ala-D-Ala) <=> MurAc(oyl-L-Ala-D-gamma-Glu-L-Lys-D-Ala-D-Ala)-diphospho-undecaprenol. UDPMurNAc(oyl-L-Ala-D-gamma-Glu-L-Lys-D-Ala-D-Ala) + di-trans,poly-cis-Undecaprenyl phosphate <=> UMP + MurAc(oyl-L-Ala-D-gamma-Glu-L-Lys-D-Ala-D-Ala)-diphospho-undecaprenol (R05629, EC 2.7.8.13). Catalysed by phospho-N-acetylmuramoyl-pentapeptide-transferase: mraY.
MurAc(oyl-L-Ala-D-gamma-Glu-L-Lys-D-Ala-D-Ala)-diphospho-undecaprenol <=> Undecaprenyl-diphospho-N-acetylmuramoyl-(N-acetylglucosamine)-L-alanyl-gamma-D-glutamyl-L-lysyl-D-alanyl-D-alanine. MurAc(oyl-L-Ala-D-gamma-Glu-L-Lys-D-Ala-D-Ala)-diphospho-undecaprenol + UDP-N-acetyl-alpha-D-glucosamine <=> Undecaprenyl-diphospho-N-acetylmuramoyl-(N-acetylglucosamine)-L-alanyl-gamma-D-glutamyl-L-lysyl-D-alanyl-D-alanine + UDP (R05662, EC 2.4.1.227). Catalysed by UDP-N-acetylglucosamine--N-acetylmuramyl-(pentapeptide) pyrophosphoryl-undecaprenol N-acetylglucosamine transferase: murG.
Undecaprenyl-diphospho-N-acetylmuramoyl-(N-acetylglucosamine)-L-alanyl-gamma-D-glutamyl-L-lysyl-D-alanyl-D-alanine <=> Undecaprenyl-diphospho-N-acetylmuramoyl-(N-acetylglucosamine)-L-alanyl-D-isoglutaminyl-L-lysyl-D-alanyl-D-alanine. ATP + Undecaprenyl-diphospho-N-acetylmuramoyl-(N-acetylglucosamine)-L-alanyl-gamma-D-glutamyl-L-lysyl-D-alanyl-D-alanine + Ammonia <=> ADP + Orthophosphate + Undecaprenyl-diphospho-N-acetylmuramoyl-(N-acetylglucosamine)-L-alanyl-D-isoglutaminyl-L-lysyl-D-alanyl-D-alanine (R05030, EC 6.3.5.13). Catalysed by lipid II isoglutaminyl synthase (glutamine-hydrolysing): cobQ_1 (JS278_01132); lipid II isoglutaminyl synthase (glutamine-hydrolysing): murF_1 (JS278_01133).
XTP <=> Xanthosine 5'-phosphate. XTP + H2O <=> Xanthosine 5'-phosphate + Diphosphate (R02720, EC 3.6.1.66). Catalysed by XTP/dITP diphosphohydrolase: JS278_01112.
5-Hydroxyindoleacetaldehyde <=> Serotonin. Serotonin + H2O + Oxygen <=> 5-Hydroxyindoleacetaldehyde + Ammonia + Hydrogen peroxide (R02908, EC 1.4.3.4). Catalysed by monoamine oxidase: aofH.
Pantetheine <=> Pantetheine 4'-phosphate. ATP + Pantetheine <=> ADP + Pantetheine 4'-phosphate (R02971, EC 2.7.1.33). Catalysed by type I pantothenate kinase: coaA.
3-Mercaptolactate <=> Mercaptopyruvate. 3-Mercaptolactate + NAD+ <=> Mercaptopyruvate + NADH + H+ (R03104, EC 1.1.1.27). Catalysed by L-lactate dehydrogenase: ldh2.
UDP-N-acetylmuramoyl-L-alanine <=> UDP-N-acetylmuramate. ATP + UDP-N-acetylmuramate + L-Alanine <=> ADP + Orthophosphate + UDP-N-acetylmuramoyl-L-alanine (R03193, EC 6.3.2.8). Catalysed by UDP-N-acetylmuramate--alanine ligase: murC (JS278_02039).
O-Acetyl-L-homoserine <=> L-Cystathionine. O-Acetyl-L-homoserine + L-Cysteine <=> L-Cystathionine + Acetate (R03217, EC 2.5.1.48). Catalysed by cystathionine gamma-synthase: metB.
2-Carboxy-2,5-dihydro-5-oxofuran-2-acetate <=> 3-Carboxy-cis,cis-muconate (R03307, EC 5.5.1.2). Catalysed by 3-carboxy-cis,cis-muconate cycloisomerase: pcaB (JS278_02920).
Carbamate <=> Carbamoyl phosphate. ATP + Carbamate <=> ADP + Carbamoyl phosphate (R01395, EC 2.7.2.2, 6.3.5.5). Catalysed by carbamate kinase: arcC1; carbamoyl-phosphate synthase large subunit: carB; carbamoyl-phosphate synthase small subunit: carA.
D-Allose 6-phosphate <=> D-Allulose 6-phosphate (R09030, EC 5.3.1.6). Catalysed by ribose 5-phosphate isomerase B: rpiB, derI1.
L-Selenocysteine <=> L-Alanine + Hydrogen selenide. L-Selenocysteine + Reduced acceptor <=> Hydrogen selenide + L-Alanine + Acceptor (R03599, EC 4.4.1.16). Catalysed by cysteine desulfurase / selenocysteine lyase: csd (JS278_01239).
Glutaminyl-tRNA <=> L-Glutamine. ATP + L-Glutamine + tRNA(Gln) <=> AMP + Diphosphate + Glutaminyl-tRNA (R03652, EC 6.1.1.18). Catalysed by glutaminyl-tRNA synthetase: glnS (JS278_00936).
Aminoacetone <=> Methylglyoxal. Aminoacetone + H2O + Oxygen <=> Methylglyoxal + Ammonia + Hydrogen peroxide (R02529, EC 1.4.3.4). Catalysed by monoamine oxidase: aofH.
Phylloquinone <=> Phylloquinol. Phylloquinone + NADH + H+ <=> Phylloquinol + NAD+ (R03816, EC 1.6.5.2). Catalysed by NAD(P)H dehydrogenase (quinone): qorB.
Glutaminyl-tRNA <=> L-Glutamyl-tRNA(Gln). Glutaminyl-tRNA + L-Glutamate + Orthophosphate + ADP <=> L-Glutamyl-tRNA(Gln) + L-Glutamine + ATP + H2O (R03905, EC 6.3.5.7). Catalysed by aspartyl-tRNA(Asn)/glutamyl-tRNA(Gln) amidotransferase subunit A: gatA_2 (JS278_01580); aspartyl-tRNA(Asn)/glutamyl-tRNA(Gln) amidotransferase subunit B: gatB_2 (JS278_01581); aspartyl-tRNA(Asn)/glutamyl-tRNA(Gln) amidotransferase subunit C: gatC_2 (JS278_01579).
Globoside <=> alpha-D-Galactosyl-(1->4)-beta-D-galactosyl-(1->4)-beta-D-glucosyl-(1<->1)-ceramide. alpha-D-Galactosyl-(1->4)-beta-D-galactosyl-(1->4)-beta-D-glucosyl-(1<->1)-ceramide + N-Acetyl-D-galactosamine <=> Globoside + H2O (R04184, EC 3.2.1.52). Catalysed by hexosaminidase: exo_I.
alpha-D-Galactosyl-(1->4)-beta-D-galactosyl-(1->4)-beta-D-glucosyl-(1<->1)-ceramide <=> Lactosylceramide. alpha-D-Galactosyl-(1->4)-beta-D-galactosyl-(1->4)-beta-D-glucosyl-(1<->1)-ceramide + H2O <=> D-Galactose + Lactosylceramide (R03618, EC 3.2.1.22). Catalysed by alpha-galactosidase: rafA_1, rafA_2.
N-Acetyl-D-galactosaminyl-(N-acetylneuraminyl)-D-galactosyl-D-glucosylceramide <=> GM3. N-Acetyl-D-galactosaminyl-(N-acetylneuraminyl)-D-galactosyl-D-glucosylceramide + H2O <=> GM3 + N-Acetyl-D-galactosamine (R04586, EC 3.2.1.52). Catalysed by hexosaminidase: exo_I.
Phenylpropanoate <=> cis-3-(Carboxy-ethyl)-3,5-cyclo-hexadiene-1,2-diol. Phenylpropanoate + Oxygen + NADH + H+ <=> cis-3-(Carboxy-ethyl)-3,5-cyclo-hexadiene-1,2-diol + NAD+ (R06782, EC 1.14.12.19). Catalysed by 3-phenylpropionate/trans-cinnamate dioxygenase ferredoxin reductase component: andAa, camA; 3-phenylpropionate/trans-cinnamate dioxygenase ferredoxin component: hcaC.
5-Hydroxykynurenamine <=> 4,6-Dihydroxyquinoline. 5-Hydroxykynurenamine + H2O + Oxygen <=> 4,6-Dihydroxyquinoline + Ammonia + Hydrogen peroxide + H2O (R04908, EC 1.4.3.4). Catalysed by monoamine oxidase: aofH.
L-Selenocysteine <=> L-Selenocystathionine. O-Phosphorylhomoserine + L-Selenocysteine <=> L-Selenocystathionine + Orthophosphate (R04944, EC 2.5.1.48). Catalysed by cystathionine gamma-synthase: metB.
L-Selenocystathionine <=> Selenohomocysteine. L-Selenocystathionine + H2O <=> Selenohomocysteine + Ammonia + Pyruvate (R04941, EC 4.4.1.13). Catalysed by cysteine-S-conjugate beta-lyase: metC.
Selenohomocysteine <=> L-Selenomethionine. Selenohomocysteine + 5-Methyltetrahydropteroyltri-L-glutamate <=> L-Selenomethionine + Tetrahydropteroyltri-L-glutamate (R09365, EC 2.1.1.13, 2.1.1.14). Catalysed by 5-methyltetrahydrofolate--homocysteine methyltransferase: metH; 5-methyltetrahydropteroyltriglutamate--homocysteine methyltransferase: metE.
L-Selenomethionine <=> Selenomethionyl-tRNA(Met). ATP + L-Selenomethionine + tRNA(Met) <=> AMP + Diphosphate + Selenomethionyl-tRNA(Met) (R04773, EC 6.1.1.10). Catalysed by methionyl-tRNA synthetase: metG (JS278_01064).
L-Selenocysteine <=> L-Selenocystathionine. O-Succinyl-L-homoserine + L-Selenocysteine <=> L-Selenocystathionine + Succinate (R04946, EC 2.5.1.48). Catalysed by cystathionine gamma-synthase: metB.
D-Urobilinogen <=> Bilirubin beta-diglucuronide. Bilirubin beta-diglucuronide + 2 H2O + 3 Reduced acceptor <=> D-Urobilinogen + 2 D-Glucuronate + 3 Acceptor (R04979, EC 3.2.1.31). Catalysed by beta-glucuronidase: uidA.
GA2 <=> Lactosylceramide. GA2 + H2O <=> Lactosylceramide + N-Acetyl-D-galactosamine (R03492, EC 3.2.1.52). Catalysed by hexosaminidase: exo_I.
Cobalt-precorrin 3 <=> Cobalt-precorrin 4. Cobalt-precorrin 3 + S-Adenosyl-L-methionine <=> Cobalt-precorrin 4 + S-Adenosyl-L-homocysteine (R05809, EC 2.1.1.131). Catalysed by cobalt-precorrin 5A hydrolase / cobalt-factor III methyltransferase / precorrin-3B C17-methyltransferase: cbiH.
D-Sorbitol <=> Sorbitol 6-phosphate. Protein N(pi)-phospho-L-histidine + D-Sorbitol <=> Protein histidine + Sorbitol 6-phosphate (R05820, EC 2.7.1.198). Catalysed by glucitol/sorbitol PTS system EIIA component: srlB_1 (JS278_01313), srlB_2 (JS278_02505); glucitol/sorbitol PTS system EIIB component: srlE_1 (JS278_01314), srlE_2 (JS278_02506); glucitol/sorbitol PTS system EIIC component: srlA_1 (JS278_01315), srlA_2 (JS278_02507).
Sorbitol 6-phosphate <=> D-Fructose 6-phosphate. Sorbitol 6-phosphate + NAD+ <=> D-Fructose 6-phosphate + NADH + H+ (R07133, EC 1.1.1.140). Catalysed by sorbitol-6-phosphate 2-dehydrogenase: srlD (JS278_01318).
L-Allothreonine <=> Glycine. L-Allothreonine <=> Glycine + Acetaldehyde (R06171, EC 4.1.2.48). Catalysed by threonine aldolase: ltaE.
(R)-Lipoate <=> Lipoyl-AMP. ATP + (R)-Lipoate <=> Diphosphate + Lipoyl-AMP (R07770, EC 6.3.1.20). Catalysed by lipoate---protein ligase: JS278_00066.
N-Acetyl-D-galactosamine <=> N-Acetyl-D-galactosamine 6-phosphate. N-Acetyl-D-galactosamine + Protein N(pi)-phospho-L-histidine <=> N-Acetyl-D-galactosamine 6-phosphate + Protein histidine (R08366, EC 2.7.1.-). Catalysed by N-acetylgalactosamine PTS system EIIA component: manX (JS278_00460).
D-Galactosamine <=> D-Galactosamine 6-phosphate. D-Galactosamine + Protein N(pi)-phospho-L-histidine <=> D-Galactosamine 6-phosphate + Protein histidine (R08367, EC 2.7.1.-). Catalysed by N-acetylgalactosamine PTS system EIIA component: manX.
1D-chiro-Inositol <=> 1-Keto-D-chiro-inositol. 1D-chiro-Inositol + NAD+ <=> 1-Keto-D-chiro-inositol + NADH + H+ (R09951, EC 1.1.1.369). Catalysed by myo-inositol 2-dehydrogenase / D-chiro-inositol 1-dehydrogenase: iolX_2, iolG_1, idhA_1, iolX_5, idhA_2, iolG_2.
Linamarin <=> Acetone cyanohydrin. Linamarin + H2O <=> Acetone cyanohydrin + beta-D-Glucose (R10040, EC 3.2.1.21). Catalysed by beta-glucosidase: JS278_00339, bglB; beta-glucosidase: bglA.
(S)-2-Aminobutanoate <=> 2-Oxobutanoate. (S)-2-Aminobutanoate + 2-Oxoglutarate <=> 2-Oxobutanoate + L-Glutamate (R10991, EC 2.6.1.42). Catalysed by branched-chain amino acid aminotransferase: ilvE.
(R)-Lipoate <=> Enzyme N6-(lipoyl)lysine. ATP + (R)-Lipoate + [Lipoyl-carrier protein]-L-lysine <=> Protein N6-(lipoyl)lysine + AMP + Diphosphate (R11143, EC 6.3.1.20). Catalysed by lipoate---protein ligase: JS278_00066.
Isomaltose <=> D-Glucose. Isomaltose + H2O <=> alpha-D-Glucose + D-Glucose (R01718, EC 3.2.1.10). Catalysed by oligo-1,6-glucosidase: malL_2.
(R)-Lipoate <=> Lipoylprotein. ATP + (R)-Lipoate + Glycine cleavage system H <=> Lipoylprotein + AMP + Diphosphate (R12433, EC 6.3.1.20). Catalysed by lipoate---protein ligase: JS278_00066.
Dihydrolipoate <=> Dihydrolipoyl-AMP. ATP + Dihydrolipoate <=> Dihydrolipoyl-AMP + Diphosphate (R12434). Catalysed by lipoate---protein ligase: JS278_00066.
Daidzin <=> Daidzein. Daidzin + H2O <=> Daidzein + beta-D-Glucose (R13051, EC 3.2.1.21). Catalysed by beta-glucosidase: JS278_00339, bglB; beta-glucosidase: bglA.
Acyl-[acyl-carrier protein] + Malonyl-[acyl-carrier protein] <=> 3-Oxoacyl-[acyl-carrier protein] + CO2 + Acyl-carrier protein (R02768, EC 2.3.1.179). Catalysed by 3-oxoacyl-[acyl-carrier-protein] synthase II: fabF_2.

Other genes on the map:
atpB (JS278_01538): ATP synthase subunit a [K02108]
atpF (JS278_01540): ATP synthase subunit b [K02109]
atpE (JS278_01539): ATP synthase subunit c [K02110]
atpA (JS278_01542): ATP synthase subunit alpha [K02111; EC 7.1.2.2, 7.2.2.1]
atpD (JS278_01544): ATP synthase subunit beta [K02112; EC 7.1.2.2, 7.2.2.1]
atpFH (JS278_01541): ATP synthase subunit b-delta [K02113]
atpC (JS278_01545): ATP synthase epsilon chain [K02114]
atpG (JS278_01543): ATP synthase gamma chain [K02115]
ctaD (JS278_02097): putative cytochrome c oxidase subunit 1 [K02274; EC 7.1.1.9]
ctaC (JS278_02098): Cytochrome c oxidase subunit 2 [K02275; EC 7.1.1.9]
ctaE (JS278_02090): putative cytochrome c oxidase subunit 3 [K02276; EC 7.1.1.9]
nagB (JS278_02411): Glucosamine-6-phosphate deaminase [K02564; EC 3.5.99.6]
pbpB (JS278_02046): Penicillin-binding protein PbpB [K03587; EC 3.4.16.4]
JS278_02820: NADH dehydrogenase-like protein [K03885; EC 1.6.5.9]
qcrC (JS278_02091): Cytochrome bc1 complex cytochrome c subunit [K03889; EC 7.1.1.8]
qcrA (JS278_02092): Cytochrome bc1 complex Rieske iron-sulfur subunit [K03890; EC 7.1.1.8]
qcrB (JS278_02093): Cytochrome bc1 complex cytochrome b subunit [K03891; EC 7.1.1.8]
pbpA_2 (JS278_02744): Penicillin-binding protein A [K05364]
dac (JS278_00653): D-alanyl-D-alanine carboxypeptidase [K07259; EC 3.4.16.4, 3.4.21.-]
JS278_02167: hypothetical protein [K21469; EC 3.4.16.4]
ctaF (JS278_02096): Cytochrome c oxidase polypeptide 4 [K27109; EC 7.1.1.9]

This pathway is Metabolic pathways - Acidipropionibacterium virtanenii.
KEGG pathway acij01100

Modules complete in this genome:
Valine/isoleucine biosynthesis, pyruvate => valine / 2-oxobutanoate => isoleucine (M00019)
Serine biosynthesis, glycerate-3P => serine (M00020)
Cysteine biosynthesis, serine => cysteine (M00021)
GABA (gamma-Aminobutyrate) shunt (M00027)
C10-C20 isoprenoid biosynthesis, bacteria (M00364)
C10-C20 isoprenoid biosynthesis, archaea (M00365)
Histidine biosynthesis, PRPP => histidine (M00026)
Ornithine biosynthesis, glutamate => ornithine (M00028)
De novo purine biosynthesis, PRPP + glutamine => IMP (M00048)
Adenine ribonucleotide biosynthesis, IMP => ADP,ATP (M00049)
Guanine ribonucleotide biosynthesis, IMP => GDP,GTP (M00050)
Pyrimidine ribonucleotide biosynthesis, UMP => UDP/UTP,CDP/CTP (M00052)
beta-Oxidation, acyl-CoA synthesis (M00086)
C1-unit interconversion, prokaryotes (M00140)
NADH:quinone oxidoreductase, prokaryotes (M00144)
Citrate cycle, first carbon oxidation, oxaloacetate => 2-oxoglutarate (M00010)
Citrate cycle, second carbon oxidation, 2-oxoglutarate => oxaloacetate (M00011)
Glycolysis, core module involving three-carbon compounds (M00002)
Pentose phosphate pathway (Pentose phosphate cycle) (M00004)
PRPP biosynthesis, ribose-5P => PRPP (M00005)
Pentose phosphate pathway, oxidative phase, glucose-6P => ribulose-5P (M00006)
Glycolysis (Embden-Meyerhof pathway), glucose => pyruvate (M00001)
NAD biosynthesis, aspartate => quinolinate => NAD (M00115)
Pentose phosphate pathway, non-oxidative phase, fructose-6P => ribose-5P (M00007)
Citrate cycle (TCA cycle, Krebs cycle) (M00009)
Proline biosynthesis, glutamate => proline (M00015)
Lysine biosynthesis, succinyl-DAP pathway, aspartate => lysine (M00016)
Methionine biosynthesis, aspartate => homoserine => methionine (M00017)
Threonine biosynthesis, aspartate => homoserine => threonine (M00018)
Coenzyme A biosynthesis, pantothenate => CoA (M00120)
C5 isoprenoid biosynthesis, non-mevalonate pathway (M00096)
Cytochrome bc1 complex respiratory unit (M00151)
Cytochrome c oxidase, prokaryotes (M00155)
UDP-Glc biosynthesis, Glc => UDP-Glc (M00549)
Glycine cleavage system (M00621)
Isoleucine biosynthesis, threonine => 2-oxobutanoate => isoleucine (M00570)
F-type ATPase, prokaryotes and chloroplasts (M00157)
Leucine biosynthesis, 2-oxoisovalerate => 2-oxoisocaproate (M00432)
Pyruvate oxidation, pyruvate => acetyl-CoA (M00307)
Arginine biosynthesis, ornithine => arginine (M00844)
Glycogen degradation, glycogen => glucose-6P (M00855)
dTDP-L-Rha biosynthesis, Glc-1P => dTDP-L-Rha (M00793)
Lipoic acid biosynthesis, plants and bacteria, octanoyl-ACP => dihydrolipoyl-E2/H (M00881)
Proline degradation, proline => glutamate (M00970)
Proline metabolism (M00972)
UDP-GlcNAc biosynthesis, prokaryotes, Fru-6P => UDP-GlcNAc (M00909)
Pyridoxal phosphate biosynthesis, R5P + glyceraldehyde-3P + glutamine => pyridoxal-P (M00916)
UDP-MurNAc biosynthesis, Fru-6P => UDP-MurNAc (M00995)
GDP-Man biosynthesis, Fru-6P => GDP-Man (M01000)

Related pathways:
Glycolysis / Gluconeogenesis; Citrate cycle (TCA cycle); Pentose phosphate pathway; Pentose and glucuronate interconversions; Fructose and mannose metabolism; Galactose metabolism; Ascorbate and aldarate metabolism; Fatty acid biosynthesis; Fatty acid degradation; Mycolic acid biosynthesis; Ubiquinone and other terpenoid-quinone biosynthesis; Oxidative phosphorylation; Arginine biosynthesis; Purine metabolism; Pyrimidine metabolism; Alanine, aspartate and glutamate metabolism; Glycine, serine and threonine metabolism; Monobactam biosynthesis; Cysteine and methionine metabolism; Valine, leucine and isoleucine degradation; Valine, leucine and isoleucine biosynthesis; Lysine biosynthesis; Lysine degradation; Penicillin and cephalosporin biosynthesis; Arginine and proline metabolism; Carbapenem biosynthesis; Histidine metabolism; Tyrosine metabolism; Phenylalanine metabolism; Benzoate degradation; Tryptophan metabolism; Phenylalanine, tyrosine and tryptophan biosynthesis; Novobiocin biosynthesis; beta-Alanine metabolism; Taurine and hypotaurine metabolism; Selenocompound metabolism; Cyanoamino acid metabolism; D-Amino acid metabolism; Glutathione metabolism; Starch and sucrose metabolism; Other glycan degradation; Other types of O-glycan biosynthesis; Mannose type O-glycan biosynthesis; Amino sugar and nucleotide sugar metabolism; Streptomycin biosynthesis; Polyketide sugar unit biosynthesis; Acarbose and validamycin biosynthesis; O-Antigen nucleotide sugar biosynthesis; O-Antigen repeat unit biosynthesis; Exopolysaccharide biosynthesis; Peptidoglycan biosynthesis; Teichoic acid biosynthesis; Glycerolipid metabolism; Inositol phosphate metabolism; Glycerophospholipid metabolism; Arabinogalactan biosynthesis - Mycobacterium; Sphingolipid metabolism; Pyruvate metabolism; Aminobenzoate degradation; Glyoxylate and dicarboxylate metabolism; Propanoate metabolism; Styrene degradation; Butanoate metabolism; C5-Branched dibasic acid metabolism; One carbon pool by folate; Methane metabolism; Carbon fixation by Calvin cycle; Other carbon fixation pathways; Thiamine metabolism; Riboflavin metabolism; Vitamin B6 metabolism; Nicotinate and nicotinamide metabolism; Pantothenate and CoA biosynthesis; Biotin metabolism; Lipoic acid metabolism; Folate biosynthesis; Porphyrin metabolism; Terpenoid backbone biosynthesis; Nitrogen metabolism; Sulfur metabolism; Degradation of flavonoids; Biosynthesis of various plant secondary metabolites
